Organism: Saccharomyces cerevisiae
Category: Metabolic

Summary
The biosynthesis of cardiolipin (CL) begins in the endoplasmic reticulum. Glycerone phosphate interacts with an NADPH resulting in the release of NADP and glycerol 3-phosphate. Glycerol 3-phosphate reacts with glycerol-3-phosphate O-acyltransferase resulting in the release of 1-acyl-sn-glycerol 3-phosphate (lysophosphatidic acid or LysoPA). The resulting compound reacts with an acyl-CoA via lysophosphatidate acyltransferase, resulting in the release of a phosphatidic acid (PA or 1,2-diacyl-sn-glycerol 3-phosphate). Phosphatidic acid is transported to the mitochondrial outer membrane. Once in, it gets transported into the mitochondrial inner membrane. The phosphatidic acid reacts with cytidine triphosphate through a phosphatidate cytidyltransferase resulting in the release of a CDP-diacylglycerol (CDP-DG). The resulting compound reacts with a glycerol 3-phosphate through a CDP-diacylglycerol-glycerol-3-phosphate 3-phosphatidyltransferase resulting in the release of cytidine monophosphate and phosphatidylglycerophosphate (PGP). PGP reacts with phosphatidylglycerophosphatase GEP4 resulting in the release of phosphatidylglycerol (PG). PG reacts with a CDP-DG through a cardiolipin synthase resulting in the release of CL and cytidine monophosphate. Cardiolipin remodelling begins with the removal of an acyl chain to form 1-monolysocardiolipin (1-MLCL) via the lipase Cld1p. This is followed by the enzyme Taz1p transferring an acyl chain from a phospholipid (e.g. phosphatidylcholine) to reform cardiolipin.

Steps
1. Hydrogen Ion + Glycerone phosphate + NADPH => NADP + Glycerol 3-phosphate
2. (2E)-Hexadecenoyl-CoA + Glycerol 3-phosphate => Coenzyme A + 1-palmitoylglycerol 3-phosphate; catalysed by Glycerol-3-phosphate O-acyltransferase (GPT2, SCT1)
3. Palmityl-CoA + 1-palmitoylglycerol 3-phosphate => Coenzyme A + PA(10:0/18:1(9Z)); catalysed by oleoyl-CoA: lysophosphatidate acyltransferase (LOA1, ALE1, TGL4, SLC1, TGL5)
4. Transport: PA(10:0/18:1(9Z)) [Mitochondrial Outer Membrane] => PA(10:0/18:1(9Z)) [Inner Membrane]; transporter: Ups1/Mdm35p heterodimer (UPS1, MDM35)
5. Transport: PA(10:0/18:1(9Z)) [Endoplasmic Reticulum] => PA(10:0/18:1(9Z)) [Mitochondrial Outer Membrane]; transporter: ERMES COMPLEX (MMM1, MDM12, MDM10, MDM34)
6. Cytidine triphosphate + Hydrogen Ion + PA(10:0/18:1(9Z)) => CDP-DG(10:0/18:1(9Z)) + Pyrophosphate; catalysed by Phosphatidate cytidylyltransferase (CDS1, TAM41); EC 2.7.7.41
7. CDP-DG(10:0/18:1(9Z)) + Glycerol 3-phosphate => Cytidine monophosphate + PGP(16:0/16:0) + Hydrogen Ion; catalysed by CDP-diacylglycerol--glycerol-3-phosphate 3-phosphatidyltransferase (PGS1); EC 2.7.8.5
8. Water + PGP(16:0/16:0) => PG(16:0/16:0) + Phosphate; catalysed by Phosphatidylglycerophosphatase GEP4, mitochondrial (GEP4); EC 3.1.3.27
9. CDP-DG(20:1(13Z)/24:1(9Z)) + PG(16:0/16:0) => Cytidine monophosphate + Hydrogen Ion + CL(10:0/18:1(9Z)/20:1(13Z)/24:1(9Z)); catalysed by Cardiolipin synthase (CMP-forming) (CRD1); EC 2.7.8.41
10. CL(10:0/18:1(9Z)/20:1(13Z)/24:1(9Z)) => CL(10:0/18:1(9Z)/20:1(13Z)/24:1(9Z)) (the change is not specified)
11. CL(10:0/18:1(9Z)/20:1(13Z)/24:1(9Z)) => 1-MLCL(0:0/16:0/16:0/16:0); catalysed by lipase Cldp1 (CENPK1137D_3078)
12. 1-MLCL(0:0/16:0/16:0/16:0) => 2-MLCL(16:0/16:0/16:0/0:0)
13. 2-MLCL(16:0/16:0/16:0/0:0) => 2-MLCL(16:0/16:0/16:0/0:0) (the change is not specified)
14. 2-MLCL(16:0/16:0/16:0/0:0) => CL(10:0/18:1(9Z)/20:1(13Z)/24:1(9Z)); catalysed by transacylase Taz1p (CENPK1137D_1833)

Proteins
Glycerol-3-phosphate O-acyltransferase 2 (GPT2, P36148); Glycerol-3-phosphate O-acyltransferase 1 (SCT1, P32784); acyl-CoA:lyso-phospholipid acyltransferase (ALE1, Q08548); Probable 1-acyl-sn-glycerol-3-phosphate acyltransferase (SLC1, P33333); Lipase 4 (TGL4, P36165); Lysophosphatidic acid:oleoyl-CoA acyltransferase 1 (LOA1, Q06508); Lipase 5 (TGL5, Q12043); CDP-diacylglycerol--glycerol-3-phosphate 3-phosphatidyltransferase (PGS1, P25578); Phosphatidate cytidylyltransferase, mitochondrial (TAM41, P53230); Phosphatidylglycerophosphatase GEP4, mitochondrial (GEP4, P38812); Protein UPS1, mitochondrial (UPS1, Q05776); Mitochondrial distribution and morphology protein 34 (MDM34, P53083); Phosphatidate cytidylyltransferase (CDS1, P38221); Mitochondrial distribution and morphology protein 35 (MDM35, O60200); Maintenance of mitochondrial morphology protein 1 (MMM1, P41800); Mitochondrial distribution and morphology protein 10 (MDM10, P18409); Mitochondrial distribution and morphology protein 12 (MDM12, Q92328); Cardiolipin synthase (CMP-forming) (CRD1, Q07560); lipase Cldp1 (CENPK1137D_3078, N1P9W4); transacylase Taz1p (CENPK1137D_1833, N1NWI7)

Metabolites
(2E)-Hexadecenoyl-CoA; 1-MLCL(0:0/16:0/16:0/16:0); 1-palmitoylglycerol 3-phosphate; 2-MLCL(16:0/16:0/16:0/0:0); CDP-DG(10:0/18:1(9Z)); CDP-DG(20:1(13Z)/24:1(9Z)); CL(10:0/18:1(9Z)/20:1(13Z)/24:1(9Z)); Coenzyme A; Cytidine monophosphate; Cytidine triphosphate; Glycerol 3-phosphate; Glycerone phosphate; Hydrogen Ion; NADP; NADPH; PA(10:0/18:1(9Z)); PG(16:0/16:0); PGP(16:0/16:0); Palmityl-CoA; Phosphate; Pyrophosphate; Water

Pathway: Cardiolipin Biosynthesis CL(10:0/18:1(9Z)/20:1(13Z)/24:1(9Z)) (SMP0005004, PW005802)